A KEGG organism pathway
Organism: Streptococcus suis SC84 (serotype 2) (Prokaryotes > Bacteria > Bacilli > Streptococcus)
Projected from a reference pathway through KEGG orthologs, so not all of it need apply to this organism.

## Reaction sequence 1
1) beta-D-Glucose 6-phosphate <=> D-Glucono-1,5-lactone 6-phosphate. beta-D-Glucose 6-phosphate + NADP+ <=> D-Glucono-1,5-lactone 6-phosphate + NADPH + H+ (R02736, EC 1.1.1.363, 1.1.1.49). Catalysed by glucose-6-phosphate 1-dehydrogenase: zwf (SSUSC84_1063). Alternatively: beta-D-Glucose 6-phosphate + NAD+ <=> D-Glucono-1,5-lactone 6-phosphate + NADH + H+ (R10907, EC 1.1.1.363). Catalysed by glucose-6-phosphate 1-dehydrogenase: zwf.
2) D-Glucono-1,5-lactone 6-phosphate <=> 6-Phospho-D-gluconate. D-Glucono-1,5-lactone 6-phosphate + H2O <=> 6-Phospho-D-gluconate (R02035, EC 3.1.1.31). Catalysed by 6-phosphogluconolactonase: SSUSC84_1345.
3) 6-Phospho-D-gluconate <=> D-Ribulose 5-phosphate. 6-Phospho-D-gluconate + NADP+ <=> D-Ribulose 5-phosphate + CO2 + NADPH + H+ (R01528, EC 1.1.1.44). Catalysed by 6-phosphogluconate dehydrogenase: gnd (SSUSC84_1567). Alternatively: 6-Phospho-D-gluconate + NAD+ <=> D-Ribulose 5-phosphate + CO2 + NADH + H+ (R10221, EC 1.1.1.343). Catalysed by 6-phosphogluconate dehydrogenase: gnd.
4) D-Ribulose 5-phosphate <=> D-Xylulose 5-phosphate (R01529, EC 5.1.3.1). Catalysed by ribulose-phosphate 3-epimerase: rpe (SSUSC84_1807).
5) From the product of step 3: D-Ribulose 5-phosphate <=> D-Ribose 5-phosphate. D-Ribose 5-phosphate <=> D-Ribulose 5-phosphate (R01056, EC 5.3.1.6). Catalysed by ribose 5-phosphate isomerase A: rpiA (SSUSC84_1300).
6) D-Ribose 5-phosphate + D-Xylulose 5-phosphate <=> Sedoheptulose 7-phosphate + D-Glyceraldehyde 3-phosphate. Sedoheptulose 7-phosphate + D-Glyceraldehyde 3-phosphate <=> D-Ribose 5-phosphate + D-Xylulose 5-phosphate (R01641, EC 2.2.1.1). Catalysed by transketolase: SSUSC84_0173, SSUSC84_0174, tkt (SSUSC84_1861).
7) Sedoheptulose 7-phosphate + D-Glyceraldehyde 3-phosphate <=> D-Erythrose 4-phosphate + D-Fructose 6-phosphate (R08575, EC 2.2.1.2). Catalysed by transaldolase: fsaA (SSUSC84_0634).
8) D-Erythrose 4-phosphate + D-Xylulose 5-phosphate <=> D-Fructose 6-phosphate + D-Glyceraldehyde 3-phosphate. D-Fructose 6-phosphate + D-Glyceraldehyde 3-phosphate <=> D-Erythrose 4-phosphate + D-Xylulose 5-phosphate (R01067, EC 2.2.1.1). Catalysed by transketolase: SSUSC84_0173, SSUSC84_0174, tkt.
9) D-Fructose 6-phosphate <=> alpha-D-Glucose 6-phosphate. alpha-D-Glucose 6-phosphate <=> D-Fructose 6-phosphate (R13199, EC 5.3.1.9). Catalysed by glucose-6-phosphate isomerase: pgi (SSUSC84_1858).
10) alpha-D-Glucose 6-phosphate <=> beta-D-Glucose 6-phosphate (R02739, EC 5.3.1.9). Catalysed by glucose-6-phosphate isomerase: pgi.

## Reaction sequence 2
1) Ascorbate <=> L-Ascorbate 6-phosphate. Protein N(pi)-phospho-L-histidine + Ascorbate <=> Protein histidine + L-Ascorbate 6-phosphate (R07671, EC 2.7.1.194). Catalysed by ascorbate PTS system EIIA or EIIAB component: SSUSC84_1868; ascorbate PTS system EIIB component: SSUSC84_0171, SSUSC84_1869; ascorbate PTS system EIIC component: SSUSC84_0172, SSUSC84_1870.
2) L-Ascorbate 6-phosphate <=> 3-Dehydro-L-gulonate 6-phosphate. L-Ascorbate 6-phosphate + H2O <=> 3-Dehydro-L-gulonate 6-phosphate (R07677, EC 3.1.1.-). Catalysed by L-ascorbate 6-phosphate lactonase: SSUSC84_1862.
3) 3-Dehydro-L-gulonate 6-phosphate <=> L-Xylulose 5-phosphate. 3-Dehydro-L-gulonate 6-phosphate + H+ <=> L-Xylulose 5-phosphate + CO2 (R07125, EC 4.1.1.85). Catalysed by 3-dehydro-L-gulonate-6-phosphate decarboxylase: SSUSC84_1867.
4) L-Xylulose 5-phosphate <=> L-Ribulose 5-phosphate. L-Ribulose 5-phosphate <=> L-Xylulose 5-phosphate (R03244, EC 5.1.3.22). Catalysed by L-ribulose-5-phosphate 3-epimerase: SSUSC84_1866.
5) L-Ribulose 5-phosphate <=> D-Xylulose 5-phosphate (R05850, EC 5.1.3.4). Catalysed by L-ribulose-5-phosphate 4-epimerase: SSUSC84_1865.

## Reaction sequence 3
1) Acetyl-CoA <=> Acetyl phosphate. Acetyl-CoA + Orthophosphate <=> CoA + Acetyl phosphate (R00230, EC 2.3.1.8). Catalysed by phosphate acetyltransferase: pta (SSUSC84_0956).
2) Acetyl phosphate <=> Acetate. ATP + Acetate <=> ADP + Acetyl phosphate (R00315, EC 2.7.2.1). Catalysed by acetate kinase: ackA (SSUSC84_0129).

## Reaction sequence 4 (genes listed for only part of it)
1) CO2 + D-Ribulose 1,5-bisphosphate <=> 3-Phospho-D-glycerate. Reaction R00024. No gene is listed for this step.
2) 3-Phospho-D-glycerate <=> 3-Phospho-D-glyceroyl phosphate. ATP + 3-Phospho-D-glycerate <=> ADP + 3-Phospho-D-glyceroyl phosphate (R01512, EC 2.7.2.3). Catalysed by phosphoglycerate kinase: pgk (SSUSC84_0147).
3) 3-Phospho-D-glyceroyl phosphate <=> D-Glyceraldehyde 3-phosphate. D-Glyceraldehyde 3-phosphate + Orthophosphate + NAD+ <=> 3-Phospho-D-glyceroyl phosphate + NADH + H+ (R01061, EC 1.2.1.12). Catalysed by glyceraldehyde 3-phosphate dehydrogenase (phosphorylating): plr (SSUSC84_0146).
4) D-Glyceraldehyde 3-phosphate <=> Glycerone phosphate (R01015, EC 5.3.1.1). Catalysed by triosephosphate isomerase (TIM): tpi (SSUSC84_0467).
5) D-Glyceraldehyde 3-phosphate + Glycerone phosphate <=> D-Fructose 1,6-bisphosphate. D-Fructose 1,6-bisphosphate <=> Glycerone phosphate + D-Glyceraldehyde 3-phosphate (R01068, EC 4.1.2.13). Catalysed by fructose-bisphosphate aldolase, class II: fba (SSUSC84_0300).
6) D-Fructose 1,6-bisphosphate <=> D-Fructose 6-phosphate. Reaction R00762. No gene is listed for this step.
7) D-Fructose 6-phosphate + D-Glyceraldehyde 3-phosphate <=> D-Erythrose 4-phosphate + D-Xylulose 5-phosphate. Reaction R01067 (SSUSC84_0173, SSUSC84_0174, tkt), as in step 8 of reaction sequence 1.
8) D-Erythrose 4-phosphate + Glycerone phosphate <=> Sedoheptulose 1,7-bisphosphate. Sedoheptulose 1,7-bisphosphate <=> Glycerone phosphate + D-Erythrose 4-phosphate (R01829, EC 4.1.2.13). Catalysed by fructose-bisphosphate aldolase, class II: fba.
9) From the product of step 7: D-Erythrose 4-phosphate + D-Fructose 6-phosphate <=> Sedoheptulose 7-phosphate + D-Glyceraldehyde 3-phosphate. Reaction R08575 (fsaA), as in step 7 of reaction sequence 1.
10) From the product of step 8: Sedoheptulose 1,7-bisphosphate <=> Sedoheptulose 7-phosphate. Reaction R01845. No gene is listed for this step.
11) Sedoheptulose 7-phosphate + D-Glyceraldehyde 3-phosphate <=> D-Ribose 5-phosphate + D-Xylulose 5-phosphate. Reaction R01641 (SSUSC84_0173, SSUSC84_0174, tkt), as in step 6 of reaction sequence 1.
12) D-Ribose 5-phosphate <=> D-Ribulose 5-phosphate. Reaction R01056 (rpiA), as in step 5 of reaction sequence 1.
13) From the product of step 11: D-Xylulose 5-phosphate <=> D-Ribulose 5-phosphate. Reaction R01529 (rpe), as in step 4 of reaction sequence 1.
14) D-Ribulose 5-phosphate <=> D-Ribulose 1,5-bisphosphate. Reaction R01523. No gene is listed for this step.

## Reaction sequence 5 (genes listed for only part of it)
1) D-Gluconic acid <=> 2-Dehydro-3-deoxy-D-gluconate. Reaction R01538. No gene is listed for this step.
2) 2-Dehydro-3-deoxy-D-gluconate <=> 2-Dehydro-3-deoxy-6-phospho-D-gluconate. ATP + 2-Dehydro-3-deoxy-D-gluconate <=> ADP + 2-Dehydro-3-deoxy-6-phospho-D-gluconate (R01541, EC 2.7.1.45). Catalysed by 2-dehydro-3-deoxygluconokinase: SSUSC84_1045, SSUSC84_1095.
3) 2-Dehydro-3-deoxy-6-phospho-D-gluconate <=> D-Glyceraldehyde 3-phosphate + Pyruvate (R05605, EC 4.1.2.14). Catalysed by 2-dehydro-3-deoxyphosphogluconate aldolase / (4S)-4-hydroxy-2-oxoglutarate aldolase: dgoA (SSUSC84_1042), kgdA (SSUSC84_1094).
4) D-Glyceraldehyde 3-phosphate <=> 3-Phospho-D-glyceroyl phosphate. Reaction R01061 (plr), as in step 3 of reaction sequence 4.
5) 3-Phospho-D-glyceroyl phosphate <=> 3-Phospho-D-glycerate. Reaction R01512 (pgk), as in step 2 of reaction sequence 4.

## Further reactions
Acetyl-CoA <=> Malonyl-CoA. ATP + Acetyl-CoA + HCO3- <=> ADP + Orthophosphate + Malonyl-CoA (R00742, EC 6.4.1.2). Catalysed by acetyl-CoA carboxylase, biotin carboxylase subunit: accC (SSUSC84_1624); acetyl-CoA carboxylase carboxyl transferase subunit alpha: accA (SSUSC84_1622); acetyl-CoA carboxylase carboxyl transferase subunit beta: accD (SSUSC84_1623); acetyl-CoA carboxylase biotin carboxyl carrier protein: fabE (SSUSC84_1626).
Acetoacetyl-CoA <=> Acetyl-CoA. 2 Acetyl-CoA <=> CoA + Acetoacetyl-CoA (R00238, EC 2.3.1.9). Catalysed by acetyl-CoA C-acetyltransferase: atoB (SSUSC84_1481).
2-Hydroxymuconate <=> gamma-Oxalocrotonate (R03966, EC 5.3.2.6). Catalysed by 4-oxalocrotonate tautomerase: SSUSC84_0749.
Acetaldehyde <=> Acetyl-CoA. Acetaldehyde + CoA + NAD+ <=> Acetyl-CoA + NADH + H+ (R00228, EC 1.2.1.10). Catalysed by acetaldehyde dehydrogenase / alcohol dehydrogenase: adhE (SSUSC84_0250).
2-Hydroxy-5-methyl-cis,cis-muconate <=> 2-Oxo-5-methyl-cis-muconate (R05389, EC 5.3.2.6). Catalysed by 4-oxalocrotonate tautomerase: SSUSC84_0749.
Phosphoenolpyruvate <=> Oxaloacetate. Orthophosphate + Oxaloacetate <=> H2O + Phosphoenolpyruvate + CO2 (R00345, EC 4.1.1.31). Catalysed by phosphoenolpyruvate carboxylase: ppc (SSUSC84_0463).
2-Oxoglutarate <=> Isocitrate. Isocitrate + NADP+ <=> 2-Oxoglutarate + CO2 + NADPH + H+ (R00267, EC 1.1.1.42). Catalysed by isocitrate dehydrogenase: icd (SSUSC84_1078).
Isocitrate <=> cis-Aconitate. Isocitrate <=> cis-Aconitate + H2O (R01900, EC 4.2.1.3). Catalysed by aconitate hydratase: acnA (SSUSC84_1080).
cis-Aconitate <=> Citrate. Citrate <=> cis-Aconitate + H2O (R01325, EC 4.2.1.3). Catalysed by aconitate hydratase: acnA.
Oxaloacetate + Acetyl-CoA <=> Citrate. Citrate + CoA <=> Acetyl-CoA + H2O + Oxaloacetate (R00351, EC 2.3.3.1, 2.3.3.5). Catalysed by citrate synthase: citZ (SSUSC84_1079).
Isocitrate <=> Oxalosuccinate. Isocitrate + NADP+ <=> Oxalosuccinate + NADPH + H+ (R01899, EC 1.1.1.42). Catalysed by isocitrate dehydrogenase: icd.
Oxalosuccinate <=> 2-Oxoglutarate. Oxalosuccinate <=> 2-Oxoglutarate + CO2 (R00268, EC 1.1.1.42). Catalysed by isocitrate dehydrogenase: icd.
2-Oxoglutarate <=> L-Glutamate. L-Glutamate + NADP+ + H2O <=> 2-Oxoglutarate + Ammonia + NADPH + H+ (R00248, EC 1.4.1.4). Catalysed by glutamate dehydrogenase (NADP+): gdh (SSUSC84_0223).
Glycine <=> L-Serine. 5,10-Methylenetetrahydrofolate + Glycine + H2O <=> Tetrahydrofolate + L-Serine (R00945, EC 2.1.2.1). Catalysed by glycine hydroxymethyltransferase: glyA (SSUSC84_0757).
D-Glycerate <=> 2-Phospho-D-glycerate. D-Glycerate + ATP <=> 2-Phospho-D-glycerate + ADP (R08572, EC 2.7.1.165). Catalysed by glycerate 2-kinase: SSUSC84_1352.
2-Phospho-D-glycerate <=> Phosphoenolpyruvate. 2-Phospho-D-glycerate <=> Phosphoenolpyruvate + H2O (R00658, EC 4.2.1.11). Catalysed by enolase 1/2/3: eno (SSUSC84_1350).
Formate + Tetrahydrofolate <=> 10-Formyltetrahydrofolate. Tetrahydrofolate + Formate + ATP <=> ADP + Orthophosphate + 10-Formyltetrahydrofolate (R00943, EC 6.3.4.3). Catalysed by formate--tetrahydrofolate ligase: fhs (SSUSC84_0615).
10-Formyltetrahydrofolate <=> 5,10-Methenyltetrahydrofolate. 5,10-Methenyltetrahydrofolate + H2O <=> 10-Formyltetrahydrofolate + H+ (R01655, EC 3.5.4.9). Catalysed by methylenetetrahydrofolate dehydrogenase (NADP+) / methenyltetrahydrofolate cyclohydrolase: folD (SSUSC84_0432).
5,10-Methenyltetrahydrofolate <=> 5,10-Methylenetetrahydrofolate. 5,10-Methylenetetrahydrofolate + NADP+ <=> 5,10-Methenyltetrahydrofolate + NADPH (R01220, EC 1.5.1.5). Catalysed by methylenetetrahydrofolate dehydrogenase (NADP+) / methenyltetrahydrofolate cyclohydrolase: folD.
5,10-Methylenetetrahydrofolate <=> 5-Methyltetrahydrofolate. 5-Methyltetrahydrofolate + NAD+ <=> 5,10-Methylenetetrahydrofolate + NADH + H+ (R07168, EC 1.5.1.54). Catalysed by methylenetetrahydrofolate reductase (NADH): metF (SSUSC84_1606).
L-Aspartate <=> 4-Phospho-L-aspartate. ATP + L-Aspartate <=> ADP + 4-Phospho-L-aspartate (R00480, EC 2.7.2.4). Catalysed by aspartate kinase: SSUSC84_1636.
4-Phospho-L-aspartate <=> L-Aspartate 4-semialdehyde. L-Aspartate 4-semialdehyde + Orthophosphate + NADP+ <=> 4-Phospho-L-aspartate + NADPH + H+ (R02291, EC 1.2.1.11). Catalysed by aspartate-semialdehyde dehydrogenase: asd (SSUSC84_0637).
D-Galacturonate <=> D-Tagaturonate (R01983, EC 5.3.1.12). Catalysed by glucuronate isomerase: uxaC (SSUSC84_1041).
D-Fructose 6-phosphate <=> D-Fructose 1,6-bisphosphate. ATP + D-Fructose 6-phosphate <=> ADP + D-Fructose 1,6-bisphosphate (R00756, EC 2.7.1.11). Catalysed by 6-phosphofructokinase 1: pfk (SSUSC84_0478).
(Z)-But-2-ene-1,2,3-tricarboxylate <=> (2S,3R)-3-Hydroxybutane-1,2,3-tricarboxylate. (2S,3R)-3-Hydroxybutane-1,2,3-tricarboxylate <=> (Z)-But-2-ene-1,2,3-tricarboxylate + H2O (R04425, EC 4.2.1.99). Catalysed by aconitate hydratase A / 2-methylisocitrate dehydratase: acnA.
Pyruvate <=> Phosphoenolpyruvate. ATP + Pyruvate <=> ADP + Phosphoenolpyruvate (R00200, EC 2.7.1.40). Catalysed by pyruvate kinase: pyk (SSUSC84_0479).
Pyruvate <=> Acetyl-CoA. Pyruvate + CoA + NAD+ <=> Acetyl-CoA + CO2 + NADH + H+ (R00209, EC 1.2.1.104). Catalysed by pyruvate dehydrogenase E1 component subunit alpha: pdhA (SSUSC84_1662); pyruvate dehydrogenase E1 component subunit beta: pdhB (SSUSC84_1661); dihydrolipoyl dehydrogenase: acoL (SSUSC84_1659); pyruvate dehydrogenase E2 component (dihydrolipoyllysine-residue acetyltransferase): pdhC (SSUSC84_1660).
Pyruvate <=> Acetyl-CoA. Acetyl-CoA + Formate <=> CoA + Pyruvate (R00212, EC 2.3.1.54). Catalysed by formate C-acetyltransferase: pfl (SSUSC84_0182).
2-Oxoglutarate <=> Succinyl-CoA. 2-Oxoglutarate + CoA + NAD+ <=> Succinyl-CoA + CO2 + NADH + H+ (R08549, EC 1.2.1.105). Catalysed by dihydrolipoyl dehydrogenase: acoL.
3-Phospho-D-glycerate <=> 3-Phosphonooxypyruvate. 3-Phospho-D-glycerate + NAD+ <=> 3-Phosphonooxypyruvate + NADH + H+ (R01513, EC 1.1.1.95). Catalysed by D-3-phosphoglycerate dehydrogenase / 2-oxoglutarate reductase: SSUSC84_0596.
D-Ribose 5-phosphate <=> 5-Phospho-alpha-D-ribose 1-diphosphate. ATP + D-Ribose 5-phosphate <=> AMP + 5-Phospho-alpha-D-ribose 1-diphosphate (R01049, EC 2.7.6.1). Catalysed by ribose-phosphate pyrophosphokinase: prsA1 (SSUSC84_0020), prsA2 (SSUSC84_0961).
L-Serine <=> O-Acetyl-L-serine. L-Serine + Acetyl-CoA <=> O-Acetyl-L-serine + CoA (R00586, EC 2.3.1.30). Catalysed by serine O-acetyltransferase: cysE (SSUSC84_1743).
Hydrogen sulfide + O-Acetyl-L-serine <=> Acetate + L-Cysteine. O-Acetyl-L-serine + Hydrogen sulfide <=> L-Cysteine + Acetate (R00897, EC 2.5.1.47). Catalysed by cysteine synthase: cysM (SSUSC84_0376).
L-Serine <=> 5,10-Methylenetetrahydromethanopterin. L-Serine + 5,6,7,8-Tetrahydromethanopterin <=> 5,10-Methylenetetrahydromethanopterin + Glycine + H2O (R09099, EC 2.1.2.1). Catalysed by glycine hydroxymethyltransferase: glyA.
2-Phospho-D-glycerate <=> 3-Phospho-D-glycerate (R01518, EC 5.4.2.11). Catalysed by 2,3-bisphosphoglycerate-dependent phosphoglycerate mutase: gpmA (SSUSC84_1480).
alpha-D-Glucose 6-phosphate <=> beta-D-Fructose 6-phosphate (R02740, EC 5.3.1.9). Catalysed by glucose-6-phosphate isomerase: pgi.
L-Aspartate 4-semialdehyde <=> (2S,4S)-4-Hydroxy-2,3,4,5-tetrahydrodipicolinate. L-Aspartate 4-semialdehyde + Pyruvate <=> (2S,4S)-4-Hydroxy-2,3,4,5-tetrahydrodipicolinate + H2O (R10147, EC 4.3.3.7). Catalysed by 4-hydroxy-tetrahydrodipicolinate synthase: dapA (SSUSC84_0638).
Ammonia <=> L-Glutamine. ATP + L-Glutamate + Ammonia <=> ADP + Orthophosphate + L-Glutamine (R00253, EC 6.3.1.2). Catalysed by glutamine synthetase: glnA (SSUSC84_0150).
Acrylic acid <=> Acrylamide. Acrylic acid + Ammonia <=> Acrylamide + H2O (R05551, EC 3.5.1.4). Catalysed by amidase: SSUSC84_0272.
3'-Phosphoadenylyl sulfate <=> Adenylyl sulfate. 3'-Phosphoadenylyl sulfate + H2O <=> Adenylyl sulfate + Orthophosphate (R00508, EC 3.1.3.7). Catalysed by bifunctional oligoribonuclease and PAP phosphatase NrnA: SSUSC84_1380.
O-Succinyl-L-homoserine + Hydrogen sulfide <=> L-Homocysteine + Succinate (R01288, EC 2.5.1.48). Catalysed by cystathionine gamma-synthase: SSUSC84_1406.
Carbamoyl phosphate <=> Ammonia + CO2. ATP + Ammonia + HCO3- <=> ADP + Carbamoyl phosphate + H2O (R00150, EC 2.7.2.2). Catalysed by carbamate kinase: arcC (SSUSC84_0558).
D-Glucose 1-phosphate <=> UDP-glucose. UTP + D-Glucose 1-phosphate <=> Diphosphate + UDP-glucose (R00289, EC 2.7.7.9). Catalysed by UTP--glucose-1-phosphate uridylyltransferase: hasC (SSUSC84_1850).
O-Phospho-L-serine <=> L-Serine. O-Phospho-L-serine + H2O <=> L-Serine + Orthophosphate (R00582, EC 3.1.3.3). Catalysed by phosphoserine phosphatase: SSUSC84_1355.
Ethanol <=> Acetaldehyde. Ethanol + NAD+ <=> Acetaldehyde + NADH + H+ (R00754, EC 1.1.1.1). Catalysed by alcohol dehydrogenase: SSUSC84_1250; acetaldehyde dehydrogenase / alcohol dehydrogenase: adhE; alcohol dehydrogenase, propanol-preferring: adhP (SSUSC84_0249).
D-Fructose 1-phosphate <=> Glycerone phosphate. D-Fructose 1-phosphate <=> Glycerone phosphate + D-Glyceraldehyde (R02568, EC 4.1.2.13). Catalysed by fructose-bisphosphate aldolase, class II: fba.
alpha-D-Glucose <=> beta-D-Glucose (R01602, EC 5.1.3.3). Catalysed by aldose 1-epimerase: SSUSC84_0392.
beta-D-Glucose <=> beta-D-Glucose 6-phosphate. ATP + beta-D-Glucose <=> ADP + beta-D-Glucose 6-phosphate (R01600, EC 2.7.1.2). Catalysed by glucokinase: glkA (SSUSC84_0738).
alpha-D-Glucose <=> alpha-D-Glucose 6-phosphate. ATP + alpha-D-Glucose <=> ADP + alpha-D-Glucose 6-phosphate (R01786, EC 2.7.1.2). Catalysed by glucokinase: glkA.
D-Glucose 1-phosphate <=> alpha-D-Glucose 6-phosphate (R00959, EC 5.4.2.2). Catalysed by phosphoglucomutase: pgmA (SSUSC84_0611).
Butanal <=> Butanoyl-CoA. Butanal + CoA + NAD+ <=> Butanoyl-CoA + NADH + H+ (R01172, EC 1.2.1.10). Catalysed by acetaldehyde dehydrogenase / alcohol dehydrogenase: adhE.
Benzoyl phosphate <=> Benzoate. Benzoyl phosphate + H2O <=> Benzoate + Orthophosphate (R01421, EC 3.6.1.7). Catalysed by acylphosphatase: SSUSC84_1550.
D-Glucuronate <=> D-Fructuronate (R01482, EC 5.3.1.12). Catalysed by glucuronate isomerase: uxaC.
L-Homoserine <=> O-Phospho-L-homoserine. ATP + L-Homoserine <=> ADP + O-Phospho-L-homoserine (R01771, EC 2.7.1.39). Catalysed by homoserine kinase: thrB (SSUSC84_0713).
O-Phospho-L-homoserine <=> L-Threonine. O-Phospho-L-homoserine + H2O <=> L-Threonine + Orthophosphate (R01466, EC 4.2.3.1). Catalysed by threonine synthase: SSUSC84_0251.
L-Threonine <=> Glycine. L-Threonine <=> Glycine + Acetaldehyde (R00751, EC 4.1.2.48). Catalysed by threonine aldolase: SSUSC84_0686.
L-Homoserine <=> L-Aspartate 4-semialdehyde. L-Homoserine + NAD+ <=> L-Aspartate 4-semialdehyde + NADH + H+ (R01773, EC 1.1.1.3). Catalysed by homoserine dehydrogenase: hom (SSUSC84_0712).
L-Homoserine <=> L-Aspartate 4-semialdehyde. L-Homoserine + NADP+ <=> L-Aspartate 4-semialdehyde + NADPH + H+ (R01775, EC 1.1.1.3). Catalysed by homoserine dehydrogenase: hom.
L-Homoserine <=> O-Succinyl-L-homoserine. Succinyl-CoA + L-Homoserine <=> CoA + O-Succinyl-L-homoserine (R01777, EC 2.3.1.46). Catalysed by homoserine O-succinyltransferase/O-acetyltransferase: metA (SSUSC84_1171).
(S)-Lactate <=> Pyruvate. (S)-Lactate + NAD+ <=> Pyruvate + NADH + H+ (R00703, EC 1.1.1.27). Catalysed by L-lactate dehydrogenase: ldh (SSUSC84_0970).
N-Succinyl-LL-2,6-diaminoheptanedioate <=> LL-2,6-Diaminoheptanedioate. N-Succinyl-LL-2,6-diaminoheptanedioate + H2O <=> Succinate + LL-2,6-Diaminoheptanedioate (R02734, EC 3.5.1.18). Catalysed by succinyl-diaminopimelate desuccinylase: SSUSC84_0560, SSUSC84_1602.
meso-2,6-Diaminoheptanedioate <=> L-Lysine. meso-2,6-Diaminoheptanedioate <=> L-Lysine + CO2 (R00451, EC 4.1.1.20). Catalysed by diaminopimelate decarboxylase: SSUSC84_1545.
D-Fructose <=> D-Fructose 1-phosphate. Protein N(pi)-phospho-L-histidine + D-Fructose <=> Protein histidine + D-Fructose 1-phosphate (R03232, EC 2.7.1.202). Catalysed by fructose PTS system EIIBC or EIIC component: fruA (SSUSC84_0731).
O-Phospho-L-serine <=> 3-Phosphonooxypyruvate. O-Phospho-L-serine + 2-Oxoglutarate <=> 3-Phosphonooxypyruvate + L-Glutamate (R04173, EC 2.6.1.52). Catalysed by phosphoserine aminotransferase: serC (SSUSC84_0594).
2,3,4,5-Tetrahydrodipicolinate <=> (2S,4S)-4-Hydroxy-2,3,4,5-tetrahydrodipicolinate. 2,3,4,5-Tetrahydrodipicolinate + NAD+ + H2O <=> (2S,4S)-4-Hydroxy-2,3,4,5-tetrahydrodipicolinate + NADH + H+ (R04198, EC 1.17.1.8). Catalysed by 4-hydroxy-tetrahydrodipicolinate reductase: dapB (SSUSC84_0734).
2,3,4,5-Tetrahydrodipicolinate <=> (2S,4S)-4-Hydroxy-2,3,4,5-tetrahydrodipicolinate. 2,3,4,5-Tetrahydrodipicolinate + NADP+ + H2O <=> (2S,4S)-4-Hydroxy-2,3,4,5-tetrahydrodipicolinate + NADPH + H+ (R04199, EC 1.17.1.8). Catalysed by 4-hydroxy-tetrahydrodipicolinate reductase: dapB.
2,3,4,5-Tetrahydrodipicolinate <=> N-Succinyl-2-L-amino-6-oxoheptanedioate. Succinyl-CoA + 2,3,4,5-Tetrahydrodipicolinate + H2O <=> CoA + N-Succinyl-2-L-amino-6-oxoheptanedioate (R04365, EC 2.3.1.117). Catalysed by 2,3,4,5-tetrahydropyridine-2,6-dicarboxylate N-succinyltransferase: dapD (SSUSC84_1854).
trans-3-Chloro-2-propene-1-ol <=> trans-3-Chloroallyl aldehyde. trans-3-Chloro-2-propene-1-ol + NAD+ <=> trans-3-Chloroallyl aldehyde + NADH + H+ (R05233, EC 1.1.1.1). Catalysed by alcohol dehydrogenase: SSUSC84_1250; acetaldehyde dehydrogenase / alcohol dehydrogenase: adhE; alcohol dehydrogenase, propanol-preferring: adhP.
cis-3-Chloro-2-propene-1-ol <=> cis-3-Chloroallyl aldehyde. cis-3-Chloro-2-propene-1-ol + NAD+ <=> cis-3-Chloroallyl aldehyde + NADH + H+ (R05234, EC 1.1.1.1). Catalysed by alcohol dehydrogenase: SSUSC84_1250; acetaldehyde dehydrogenase / alcohol dehydrogenase: adhE; alcohol dehydrogenase, propanol-preferring: adhP.
D-Mannonate <=> 2-Dehydro-3-deoxy-D-gluconate. D-Mannonate <=> 2-Dehydro-3-deoxy-D-gluconate + H2O (R05606, EC 4.2.1.8). Catalysed by mannonate dehydratase: uxuA (SSUSC84_1040).
1-Hydroxymethylnaphthalene <=> 1-Naphthaldehyde. 1-Hydroxymethylnaphthalene + NAD+ <=> 1-Naphthaldehyde + NADH + H+ (R06917, EC 1.1.1.1). Catalysed by alcohol dehydrogenase: SSUSC84_1250; acetaldehyde dehydrogenase / alcohol dehydrogenase: adhE; alcohol dehydrogenase, propanol-preferring: adhP.
(2-Naphthyl)methanol <=> 2-Naphthaldehyde. (2-Naphthyl)methanol + NAD+ <=> 2-Naphthaldehyde + NADH + H+ (R06927, EC 1.1.1.1). Catalysed by alcohol dehydrogenase: SSUSC84_1250; acetaldehyde dehydrogenase / alcohol dehydrogenase: adhE; alcohol dehydrogenase, propanol-preferring: adhP.
2-Phenylacetamide <=> Phenylacetic acid. 2-Phenylacetamide + H2O <=> Phenylacetic acid + Ammonia (R02540, EC 3.5.1.4). Catalysed by amidase: SSUSC84_0272.
Benzamide <=> Benzoate. Benzamide + H2O <=> Benzoate + Ammonia (R05590, EC 3.5.1.4). Catalysed by amidase: SSUSC84_0272.

Name of this pathway: Microbial metabolism in diverse environments - Streptococcus suis SC84 (serotype 2)
KEGG pathway sss01120
Class: Pathway map

## Modules complete in this genome
Pentose phosphate pathway (Pentose phosphate cycle) (M00004)
Pentose phosphate pathway, oxidative phase, glucose-6P => ribulose-5P (M00006)
Pentose phosphate pathway, non-oxidative phase, fructose-6P => ribose-5P (M00007)
Ascorbate degradation, ascorbate => D-xylulose-5P (M00550)
Phosphate acetyltransferase-acetate kinase pathway, acetyl-CoA => acetate (M00579)

## Related pathways
Glycolysis / Gluconeogenesis; Citrate cycle (TCA cycle); Pentose phosphate pathway; Fructose and mannose metabolism; Ascorbate and aldarate metabolism; Purine metabolism; Glycine, serine and threonine metabolism; Lysine biosynthesis; Lysine degradation; Tyrosine metabolism; Phenylalanine metabolism; Benzoate degradation; Inositol phosphate metabolism; Pyruvate metabolism; Chloroalkane and chloroalkene degradation; Naphthalene degradation; Aminobenzoate degradation; Glyoxylate and dicarboxylate metabolism; Styrene degradation; Methane metabolism; Carbon fixation by Calvin cycle; Other carbon fixation pathways; Vitamin B6 metabolism; Nicotinate and nicotinamide metabolism; Nitrogen metabolism; Sulfur metabolism
